L-glutamate degradation XI (reductive Stickland reaction) in an organism or community that the file does not name
Subsystem of MAGs_co_9042 (ParkinsonLab/ChickenGIT_modeling), a genome-scale metabolic model of an organism or community that the file does not name. It holds 5 reactions and 1 gene.

1. Butanoyl-CoA:acetate CoA-transferase (rxn00875_c0), EC 2.8.3.1, 2.8.3.8
   Acetate + Butyryl-CoA <-> Acetyl-CoA + Butyrate  (cytosol)
   Genes: MAGs_co_9042_fna14_9777_11321

2. Acetoacetyl-CoA:acetate CoA-transferase (rxn00990_c0), EC 2.8.3.1, 2.8.3.8
   Acetate + Acetoacetyl-CoA <-> Acetyl-CoA + Acetoacetate  (cytosol)
   Genes: MAGs_co_9042_fna14_9777_11321

3. 3-hydroxy-5-oxohexanoyl-CoA:acetate CoA-transferase (rxn07623_c0), EC 2.8.3.1, 2.8.3.8
   H+ + Acetyl-CoA + 3-Hydroxy-5-oxohexanoate <-> Acetate + 3-Hydroxy-5-oxohexanoyl-CoA  (cytosol)
   Genes: MAGs_co_9042_fna14_9777_11321

4. Acyl-CoA:acetate CoA-transferase (rxn05833_c0), EC 2.8.3.1, 2.8.3.8
   Acetate + Acyl-CoA -> H+ + Acetyl-CoA + Alkanate  (cytosol)
   Genes: MAGs_co_9042_fna14_9777_11321

5. Acetyl-CoA:hexanoate-CoA transferase (rxn08733_c0), EC 2.8.3.1, 2.8.3.8
   Acetyl-CoA + Hexanoate <-> Acetate + Hexanoyl-CoA  (cytosol)
   Genes: MAGs_co_9042_fna14_9777_11321